SRR9220737.asm1 (Gibbons-Lab/2021_microbiome_course_data): Alternate Carbon Metabolism
Organism: an organism or community that the file does not name
103 reactions and 71 genes.
The model file names no subsystems; reactions are grouped by the subsystem or pathway that their identifiers have in BiGG, VMH, KEGG or MetaCyc, so a group may be only a fragment of its pathway.

- (S)-Propane-1,2-diol [extracellular space] ⇌ (S)-Propane-1,2-diol [cytosol]. S-Propane-1,2-diol facilitated transport, encoded by k141_17_37.
- H+ + L-Lactaldehyde + NADH ⇌ (S)-Propane-1,2-diol + NAD+ in the cytosol. Lacaldehyde reductase (S-propane-1,2-diol forming) (EC 1.1.1.77), encoded by k141_33_389 or k141_33_48 or k141_33_56 or k141_4_69.
- 2-dehydro-3-deoxy-D-arabinonate ⇌ Glycolaldehyde + Pyruvate in the cytosol. 2-dehydro-3-deoxy-D-arabinonate Aldolase, encoded by k141_14_6.
- 2-Dehydro-D-gluconate + H+ + NADH → D-Gluconate + NAD+ in the cytosol. 2-dehydro-D-gluconate reductase (NADH), encoded by k141_22_25.
- ATP + D-Gluconate → 6-Phospho-D-gluconate + ADP + H+ in the cytosol. Gluconokinase (EC 2.7.1.12), encoded by k141_17_95 or k141_22_257.
- 6-Phospho-D-gluconate + H2O → D-Gluconate + Phosphate in the cytosol. Phosphogluconate phosphatase, encoded by k141_7_12.
- 2-Dehydro-D-gluconate + H+ + NADPH → D-Gluconate + NADP+ in the cytosol. 2-dehydro-D-gluconate reductase (NADPH) (EC 1.1.1.215), encoded by k141_22_25.
- 1,4-alpha-D-glucan → Maltohexaose in the periplasm. Alpha-amylase (periplasm), encoded by k141_22_99.
- Arbutin 6-phosphate + H2O → D-Glucose 6-phosphate + Hydroquinone in the cytosol. Arbutin 6-phosphate glucohydrolase (EC 3.2.1.86), encoded by k141_22_110 or k141_6_9.
- D-Glucose 1-phosphate ⇌ D-Glucose 6-phosphate in the cytosol. Phosphoglucomutase (EC 5.4.2.2, 5.4.2.5, 5.4.2.8), encoded by k141_14_3 or k141_22_425 or k141_7_12.
- N-acetylmuramate 6-phosphate + H2O → N-Acetyl-D-glucosamine 6-phosphate + D-Lactate in the cytosol. N-acetylmuramate 6-phosphate hydrolase (EC 4.2.1.126), no gene assigned.
- N-Acetyl-D-glucosamine 6-phosphate + H2O → Acetate + D-Glucosamine 6-phosphate in the cytosol. N-acetylglucosamine-6-phosphate deacetylase (EC 3.5.1.25), encoded by k141_2_22.
- D-Glucosamine 6-phosphate + H2O → D-Fructose 6-phosphate + Ammonium in the cytosol. Glucosamine-6-phosphate deaminase (EC 3.5.99.6), encoded by k141_2_23.
- D-Fructose 6-phosphate + H2O → D-Fructose + Phosphate in the cytosol. D-fructose 6-phosphate phosphatase, encoded by k141_25_63 or k141_33_505.
- ATP + D-Fructose → ADP + D-Fructose 6-phosphate + H+ in the cytosol. Hexokinase (D-fructose:ATP) (EC 2.7.1.1, 2.7.1.4), encoded by k141_17_30 or k141_2_25 or k141_7_23.
- D-Mannose 6-phosphate ⇌ D-Fructose 6-phosphate in the cytosol. Mannose-6-phosphate isomerase (EC 5.3.1.8), encoded by k141_33_286 or k141_33_329.
- NAD+ + D-Sorbitol 6-phosphate ⇌ D-Fructose 6-phosphate + H+ + NADH in the cytosol. Sorbitol-6-phosphate dehydrogenase (EC 1.1.1.140), no gene assigned.
- D-Glucose ⇌ D-Fructose in the cytosol. Xylose isomerase (EC 5.3.1.5), encoded by k141_4_48.
- N-Acetyl-D-mannosamine 6-phosphate ⇌ N-Acetyl-D-glucosamine 6-phosphate in the cytosol. N-acetylmannosamine 6-phosphate epimerase (EC 5.1.3.9), no gene assigned.
- Adenosine + H2O → Adenine + D-Ribose in the cytosol. Adenosine hydrolase (EC 3.2.2.1, 3.2.2.7, 3.2.2.8), encoded by k141_33_57.
- ATP + D-Ribose → ADP + H+ + Alpha-D-Ribose 5-phosphate in the cytosol. Ribokinase (EC 2.7.1.15), encoded by k141_17_30.
- Alpha-D-Ribose 1-phosphate ⇌ Alpha-D-Ribose 5-phosphate in the cytosol. Phosphopentomutase (EC 5.4.2.2, 5.4.2.7), encoded by k141_14_3 or k141_22_425.
- H2O + Alpha-D-Ribose 5-phosphate → Phosphate + D-Ribose in the cytosol. Ribose 5-phosphate phosphatase, encoded by k141_25_63 or k141_33_505.
- Methanol + NAD+ ⇌ Formaldehyde + H+ + NADH in the cytosol. Alcohol dehydrogenase (methanol) (EC 1.1.1.244), encoded by k141_33_389 or k141_33_48 or k141_4_69.
- D-Glyceraldehyde + H+ + NADH ⇌ Glycerol + NAD+ in the cytosol. Alcohol dehydrogenase (glycerol) (EC 1.1.1.21, 1.1.1.72), encoded by k141_22_379 or k141_33_389 or k141_33_56 or k141_4_69.
- Butanol + NAD+ ⇌ Butanal + H+ + NADH in the cytosol. Alcohol dehydrogenase (butanol) (EC 1.1.1.-), encoded by k141_22_379 or k141_4_69.
- Butanal + H2O + NAD+ → Butyrate (n-C4:0) + 2 H+ + NADH in the cytosol. Aldehyde dehydrogenase (butanal, NAD), no gene assigned.
- H2O + NAD+ + Phenylacetaldehyde ⇌ 2 H+ + NADH + Phenylacetic acid in the cytosol. Aldehyde dehydrogenase (phenylacetaldehyde, NAD) (EC 1.2.1.39, 1.2.1.5), no gene assigned.
- N-Acetyl-D-mannosamine + ATP → N-Acetyl-D-mannosamine 6-phosphate + ADP + H+ in the cytosol. N-acetyl-D-mannosamine kinase (EC 2.7.1.60), encoded by k141_33_545 or k141_4_38 or k141_7_23.
- L-Arabinose ⇌ L-Ribulose in the cytosol. L-arabinose isomerase (EC 5.3.1.4, 5.3.1.5), encoded by k141_17_97.
- ATP + L-Ribulose → ADP + H+ + L-Ribulose 5-phosphate in the cytosol. L-ribulokinase (L-ribulose) (EC 2.7.1.16), encoded by k141_17_95.
- L-Ribulose 5-phosphate ⇌ D-Xylulose 5-phosphate in the cytosol. L-ribulose-phosphate 4-epimerase (EC 5.1.3.4), encoded by k141_17_96 or k141_33_466.
- L-ascorbate-6-phosphate + H2O → 3-keto-L-gulonate-6-phosphate + H+ in the cytosol. L-ascorbate 6-phosphate lactonase (EC 3.1.1.-), no gene assigned.
- 3-keto-L-gulonate-6-phosphate + H+ → CO2 + L-Xylulose 5-phosphate in the cytosol. 3-keto-L-gulonate 6-phosphate decarboxylase (EC 4.1.1.85), no gene assigned.
- L-Xylulose 5-phosphate → L-Ribulose 5-phosphate in the cytosol. L-xylulose 5-phosphate 3-epimerase (EC 5.-.-.-, 5.1.3.22), no gene assigned.
- 6-Phospho-beta-D-glucosyl-(1,4)-D-glucose + H2O → D-Glucose 6-phosphate + D-Glucose in the cytosol. 6-phospho-beta-glucosidase, encoded by k141_22_110 or k141_6_9.
- Cytidine + H2O → Cytosine + D-Ribose in the cytosol. Cytidine hydrolase (EC 3.2.2.3, 3.2.2.8), encoded by k141_33_57.
- Diacetylchitobiose-6-phosphate + H2O → N-Acetyl-D-glucosamine 6-phosphate + N-Acetyl-D-glucosamine in the cytosol. Diacetylchitobiose-6-phosphate hydrolase, no gene assigned.
- 2-Dehydro-3-deoxy-D-gluconate + ATP → 2-Dehydro-3-deoxy-D-gluconate 6-phosphate + ADP + H+ in the cytosol. 2-dehydro-3-deoxygluconokinase (EC 2.7.1.178, 2.7.1.45), encoded by k141_30_54.
- 2,5-diketo-D-gluconate + H+ + NADPH → 2-Dehydro-L-gulonate + NADP+ in the cytosol. 2,5-diketo-D-gluconate reductase, encoded by k141_19_5 or k141_22_284.
- 2-Dehydro-L-gulonate + H+ + NADH → D-Gluconate + NAD+ in the cytosol. 2-Dehydro-L-gulonate reductase to gluconate (NADH), encoded by k141_22_25.
- 2-Dehydro-L-gulonate + H+ + NADPH → D-Gluconate + NADP+ in the cytosol. 2-Dehydro-L-gulonate reductase to gluconate (NADPH), encoded by k141_22_25.
- 2-Dehydro-L-gulonate + H+ + NADH → L-Idonate + NAD+ in the cytosol. 2-dehydro-L-gulonate reductase (NADH), encoded by k141_22_25.
- 5-Dehydro-D-gluconate + H+ + NADH ⇌ L-Idonate + NAD+ in the cytosol. L-idonate 5-dehydrogenase (EC 1.1.1.264, 1.1.1.366), no gene assigned.
- 2-Dehydro-L-gulonate + H+ + NADPH → L-Idonate + NADP+ in the cytosol. 2-dehydro-L-gulonate reductase (NADPH), encoded by k141_22_25.
- 2,5-diketo-D-gluconate + H+ + NADH → 5-Dehydro-D-gluconate + NAD+ in the cytosol. 2,5-diketo-D-gluconate reductase (NADH), encoded by k141_22_25.
- 2,5-diketo-D-gluconate + H+ + NADPH → 5-Dehydro-D-gluconate + NADP+ in the cytosol. 2,5-diketo-D-gluconate reductase (NADPH) (EC 1.1.1.215), encoded by k141_22_25.
- ATP + Deoxyribose → 2-Deoxy-D-ribose 5-phosphate + ADP + H+ in the cytosol. Deoxyribokinase (EC 2.7.1.15), encoded by k141_17_30.
- 2-Deoxy-D-ribose 5-phosphate → Acetaldehyde + Glyceraldehyde 3-phosphate in the cytosol. Deoxyribose-phosphate aldolase (EC 4.1.2.4), no gene assigned.
- D-Fructose 1-phosphate + H2O → D-Fructose + Phosphate in the cytosol. D-fructose 1-phosphate phosphatase, encoded by k141_25_63 or k141_33_505.
- L-Fuculose 1-phosphate ⇌ Dihydroxyacetone phosphate + L-Lactaldehyde in the cytosol. L-fuculose 1-phosphate aldolase (EC 4.1.2.17), encoded by k141_17_96.
- Dihydroxyacetone phosphate + H2O → Dihydroxyacetone + Phosphate in the cytosol. Alkaline phosphatase (EC 3.1.3.1, 3.1.3.2), encoded by k141_7_6.
- Dihydroxyacetone + Phosphoenolpyruvate → Dihydroxyacetone phosphate + Pyruvate in the cytosol. Dihydroxyacetone phosphotransferase (EC 2.7.1.121), encoded by k141_22_227.
- Glycerol 3-phosphate + NADP+ ⇌ Dihydroxyacetone phosphate + H+ + NADPH in the cytosol. Glycerol-3-phosphate dehydrogenase (NADP) (EC 1.1.1.94), encoded by k141_22_245.
- H+ + L-Lactaldehyde + NADPH → (S)-Propane-1,2-diol + NADP+ in the cytosol. Lacaldehyde reductase (S-propane-1,2-diol forming), encoded by k141_33_389.
- H2O + Sucrose 6-phosphate → D-Fructose + D-Glucose 6-phosphate in the cytosol. Beta-fructofuranosidase (EC 3.2.1.26), encoded by k141_12_78.
- Glycerol 2-phosphate + H2O → Glycerol + Phosphate in the periplasm. Glycerol 2-phosphate phosphatase (periplasmic) (EC 3.1.3.19), encoded by k141_7_6.
- H2O + Melibiose → D-Galactose + D-Glucose in the cytosol. A-galactosidase (melibiose) (EC 3.2.1.22), encoded by k141_11_9 or k141_13_14 or k141_19_15.
- ATP + D-Galactose ⇌ ADP + Alpha-D-Galactose 1-phosphate + H+ in the cytosol. Galactokinase (EC 2.7.1.6), encoded by k141_19_61.
- Alpha-D-Galactose 1-phosphate + UDPglucose ⇌ D-Glucose 1-phosphate + UDPgalactose in the cytosol. UDPglucose--hexose-1-phosphate uridylyltransferase (EC 2.7.7.12), encoded by k141_19_60.
- Maltopentaose + Phosphate ⇌ D-Glucose 1-phosphate + Maltotetraose in the cytosol. Maltodextrin phosphorylase (maltopentaose) (EC 2.4.1.1), encoded by k141_22_54.
- Maltohexaose + Phosphate ⇌ D-Glucose 1-phosphate + Maltopentaose in the cytosol. Maltodextrin phosphorylase (maltohexaose) (EC 2.4.1.1), encoded by k141_22_54.
- Maltoheptaose + Phosphate ⇌ D-Glucose 1-phosphate + Maltohexaose in the cytosol. Maltodextrin phosphorylase (maltoheptaose) (EC 2.4.1.1), encoded by k141_22_54.
- Maltose + Maltohexaose → D-Glucose + Maltoheptaose in the cytosol. Amylomaltase (maltohexaose) (EC 2.4.1.25), encoded by k141_13_13 or k141_22_368.
- H2O + Maltoheptaose → D-Glucose + Maltohexaose in the cytosol. Maltodextrin glucosidase (maltoheptaose) (EC 3.2.1.20), encoded by k141_13_14 or k141_13_6 or k141_19_15.
- H2O + Maltohexaose → D-Glucose + Maltopentaose in the cytosol. Maltodextrin glucosidase (maltohexaose) (EC 3.2.1.20), encoded by k141_13_14 or k141_13_6 or k141_19_15.
- Maltose + Maltopentaose → D-Glucose + Maltohexaose in the cytosol. Amylomaltase (maltopentaose) (EC 2.4.1.25), encoded by k141_13_13 or k141_22_368.
- H2O + Maltopentaose → D-Glucose + Maltotetraose in the cytosol. Maltodextrin glucosidase (maltopentaose) (EC 3.2.1.20, 3.2.1.74), encoded by k141_13_14 or k141_13_6 or k141_19_15.
- Maltose + Maltotetraose → D-Glucose + Maltopentaose in the cytosol. Amylomaltase (maltotetraose) (EC 2.4.1.25), encoded by k141_13_13 or k141_22_368.
- H2O + Maltotetraose → D-Glucose + Maltotriose in the cytosol. Maltodextrin glucosidase (maltotetraose), encoded by k141_10_1 or k141_13_14 or k141_13_6 or k141_19_15.
- Maltose + Maltotriose → D-Glucose + Maltotetraose in the cytosol. Amylomaltase (maltotriose) (EC 2.4.1.25), encoded by k141_13_13 or k141_22_368.
- H2O + Maltotriose → D-Glucose + Maltose in the cytosol. Maltodextrin glucosidase (maltotriose) (EC 3.2.1.20), encoded by k141_10_1 or k141_13_14 or k141_13_6 or k141_19_15 or k141_6_10.
- Trehalose ⇌ Maltose in the cytosol. Maltose trehalose isomerase (EC 5.4.99.16), encoded by k141_13_14 or k141_13_6 or k141_22_99.
- UDPglucose ⇌ UDPgalactose in the cytosol. UDPglucose 4-epimerase (EC 5.1.3.2), encoded by k141_17_12 or k141_22_460.
- Galactitol 1-phosphate + NAD+ ⇌ H+ + NADH + D-Tagatose 6-phosphate in the cytosol. Galactitol-1-phosphate dehydrogenase (EC 1.1.1.251), encoded by k141_33_389.
- Hydroxypyruvate ⇌ 2-Hydroxy-3-oxopropanoate in the cytosol. Hydroxypyruvate isomerase (EC 5.3.1.22), no gene assigned.
- H+ + Hydroxypyruvate + NADH → (R)-Glycerate + NAD+ in the cytosol. Hydroxypyruvate reductase (NADH) (EC 1.1.1.26, 1.1.1.29, 1.1.1.81), encoded by k141_22_25 or k141_22_365 or k141_30_33 or k141_30_38.
- H+ + Hydroxypyruvate + NADPH → (R)-Glycerate + NADP+ in the cytosol. Hydroxypyruvate reductase (NADPH) (EC 1.1.1.79, 1.1.1.81), encoded by k141_22_25 or k141_30_38.
- H2O + Lactose → D-Galactose + D-Glucose in the cytosol. B-galactosidase (EC 3.2.1.108, 3.2.1.23), encoded by k141_12_21 or k141_12_37 or k141_33_2 or k141_7_21.
- H2O + Lactose → D-Galactose + D-Glucose in the periplasm. B-galactosidase (EC 3.2.1.108, 3.2.1.23), encoded by k141_12_28.
- D-Malate + NAD+ → CO2 + NADH + Pyruvate in the cytosol. Malate decarboxylating oxidoreductase (decarboxylating) (EC 1.1.1.83), encoded by k141_19_52.
- FAD + Isovaleryl-CoA ⇌ 3-Methylbut-2-enoyl-CoA + FADH2 in the cytosol. 3-Methylbutanoyl-CoA:(acceptor) 2,3-oxidoreductase (EC 1.3.8.4, 1.3.8.7, 1.3.99.10), no gene assigned.
- 2-Methylcitrate → Cis-2-Methylaconitate + H2O in the cytosol. 2-methylcitrate dehydratase (EC 4.2.1.79), no gene assigned.
- Cis-2-Methylaconitate + H2O ⇌ Methylisocitrate in the cytosol. 2-methylisocitrate dehydratase (EC 4.2.1.99), encoded by k141_30_95.
- H+ + (S)-Methylmalonyl-CoA → CO2 + Propanoyl-CoA in the cytosol. Methylmalonyl-CoA decarboxylase (EC 4.1.1.41, 4.1.1.9), encoded by k141_22_315.
- Phosphate + Propanoyl-CoA → CoA + Propanoyl phosphate in the cytosol. Phosphate acetyltransferase (EC 2.3.1.222, 2.3.1.8), encoded by k141_33_256.
- ADP + Propanoyl phosphate ⇌ ATP + Propionate (n-C3:0) in the cytosol. Propionate kinase (EC 2.7.2.15), encoded by k141_33_257.
- 2-Oxobutanoate + CoA → Formate + Propanoyl-CoA in the cytosol. 2-Oxobutanoate formate lyase (EC 2.3.1.54), encoded by k141_25_55 or (k141_25_54 and k141_25_55).
- Formyl-CoA(4-) + Oxalate ⇌ Formate + Oxalyl-CoA in the cytosol. Formyl-CoA Transferase (EC 2.8.3.16), encoded by k141_17_71.
- H+ + Oxalyl-CoA → CO2 + Formyl-CoA(4-) in the cytosol. Oxalyl-CoA decarboxylase (EC 4.1.1.8), encoded by k141_17_69.
- 2-Phosphoglycolate + H2O → Glycolate + Phosphate in the cytosol. Phosphoglycolate phosphatase (EC 3.1.3.18), encoded by k141_33_505 or k141_7_12.
- D-Mannose 1-phosphate ⇌ D-Mannose 6-phosphate in the cytosol. Phosphomannomutase (EC 5.4.2.8), encoded by k141_14_3 or k141_17_14 or k141_22_425.
- H2O + D-Mannose 6-phosphate → D-Mannose + Phosphate in the cytosol. Mannose 6-phosphate phosphatase, encoded by k141_25_63.
- ATP + D-Mannose → ADP + H+ + D-Mannose 6-phosphate in the cytosol. Hexokinase (D-mannose:ATP) (EC 2.7.1.1, 2.7.1.7), encoded by k141_2_25.
- H+ + D-Lactaldehyde + NADPH → (R)-Propane-1,2-diol + NADP+ in the cytosol. Propane-1,2-diol:NADP+ 1-oxidoreductase (EC 1.1.1), encoded by k141_19_5 or k141_33_389.
- H2O + Alpha-D-Ribose 5-phosphate → Phosphate + D-Ribose in the periplasm. Ribose 5-phosphate phosphatase, encoded by k141_7_6.
- H2O + D-Ribulose 5-phosphate → Phosphate + D-Ribulose in the cytosol. Ribulose-5-Phosphate Phosphatase, encoded by k141_33_505.
- H2O + Sucrose → D-Fructose + D-Glucose in the cytosol. Sucrose hydrolyzing enzyme (EC 2.4.1.10, 2.4.1.4, 2.4.1.9, 3.2.1.10, 3.2.1.20, 3.2.1.26, 3.2.1.48), encoded by k141_12_78 or k141_13_6.
- 2-Oxoglutarate + O2 + Taurine → Aminoacetaldehyde + CO2 + H+ + Sulfite + Succinate in the cytosol. Taurine dioxygenase (EC 1.14.11.17), no gene assigned.
- H2O + Alpha,alpha'-Trehalose 6-phosphate → D-Glucose 6-phosphate + D-Glucose in the cytosol. Trehalose-6-phosphate hydrolase (EC 3.2.1.122, 3.2.1.93), encoded by k141_13_6.
- H2O + Uridine → D-Ribose + Uracil in the cytosol. Uridine hydrolase (EC 3.2.2.3), encoded by k141_33_57.
- D-Xylose ⇌ D-Xylulose in the cytosol. Xylose isomerase (EC 5.3.1.5), encoded by k141_4_48.
- ATP + D-Xylulose → ADP + H+ + D-Xylulose 5-phosphate in the cytosol. Xylulokinase (EC 2.7.1.17), encoded by k141_17_95 or k141_4_39.

Genes: k141_17_37, k141_14_6, k141_22_25, k141_22_99, k141_22_110, k141_6_9, k141_33_57, k141_2_22, k141_33_389, k141_33_48, k141_4_69, k141_22_379, k141_33_56, k141_7_6, k141_13_13, k141_22_368, k141_33_545, k141_4_38, k141_7_23, k141_17_97, k141_30_54, k141_22_227, k141_19_5, k141_22_284, k141_17_30, k141_25_63, k141_33_505, k141_17_96, k141_12_78, k141_17_71, k141_22_245, k141_2_23, k141_19_61, k141_11_9, k141_13_14, k141_19_15, k141_17_95, k141_22_257, k141_7_12, k141_2_25, k141_22_365, k141_30_33, k141_30_38, k141_12_21, k141_12_37, k141_33_2, k141_7_21, k141_12_28, k141_19_52, k141_33_286, k141_33_329, k141_30_95, k141_10_1, k141_13_6, k141_6_10, k141_22_54, k141_22_315, k141_25_55, k141_25_54, k141_17_69, k141_14_3, k141_22_425, k141_17_14, k141_33_257, k141_33_256, k141_33_466, k141_17_12, k141_22_460, k141_19_60, k141_4_48, k141_4_39